One subsystem of 315405.0 (lanl/friendlyNets), a genome-scale metabolic model of Streptococcus gallolyticus: 18 reactions and 16 genes.
The model file names no subsystems; reactions are grouped by the subsystem or pathway that their identifiers have in BiGG, VMH, KEGG or MetaCyc, so a group may be only a fragment of its pathway.

- ATP + L-Aspartate <=> 4-Phospho-L-aspartate + ADP in the cytosol. ATP:L-aspartate 4-phosphotransferase (EC 2.7.2.4), encoded by QIX73723.1.
- NADPH + H+ + 4-Phospho-L-aspartate => NADP + Phosphate + L-Aspartate4-semialdehyde in the cytosol. L-Aspartate-4-semialdehyde:NADP+ oxidoreductase (phosphorylating) (EC 1.2.1.11), encoded by QIX74346.1.
- L-Homoserine + NAD <=> NADH + H+ + L-Aspartate4-semialdehyde in the cytosol. L-Homoserine:NAD+ oxidoreductase (EC 1.1.1.3), encoded by QIX74476.1.
- NADP + L-Homoserine <=> NADPH + H+ + L-Aspartate4-semialdehyde in the cytosol. L-Homoserine:NADP+ oxidoreductase (EC 1.1.1.3), encoded by QIX74476.1.
- Glycerate + ATP => 3-Phosphoglycerate + ADP + H+ in the cytosol. ATP:(R)-glycerate 3-phosphotransferase (EC 2.7.1.31), encoded by QIX74016.1 or QIX74698.1.
- NAD + 3-Phosphoglycerate <=> 3-Phosphonooxypyruvate + NADH + H+ in the cytosol. 3-Phospho-D-glycerate:NAD+ 2-oxidoreductase (EC 1.1.1.95), encoded by QIX74874.1.
- 2-Oxoglutarate + phosphoserine <=> L-Glutamate + 3-Phosphonooxypyruvate in the cytosol. 3-Phosphoserine:2-oxoglutarate aminotransferase (EC 2.6.1.52), encoded by QIX74876.1.
- ATP + L-Homoserine => O-Phospho-L-homoserine + ADP + H+ in the cytosol. ATP:L-homoserine O-phosphotransferase (EC 2.7.1.39), encoded by QIX74475.1.
- H2O + O-Phospho-L-homoserine => Phosphate + L-Threonine in the cytosol. O-phospho-L-homoserine phosphate-lyase (adding water;L-threonine-forming) (EC 4.2.3.1, 4.2.99.2), encoded by QIX73494.1.
- L-Threonine => 2-Oxobutyrate + NH3 in the cytosol. L-threonine ammonia-lyase (2-oxobutanoate-forming) (EC 4.3.1.19), encoded by QIX73701.1.
- L-Threonine <=> Glycine + Acetaldehyde in the cytosol. L-threonine acetaldehyde-lyase (glycine-forming) (EC 4.1.2.5), encoded by QIX73204.1.
- H2O + Glycine + 5-10-Methylenetetrahydrofolate <=> Tetrahydrofolate + L-Serine in the cytosol. 5,10-Methylenetetrahydrofolate:glycine hydroxymethyltransferase (EC 2.1.2.1), encoded by QIX74273.1.
- L-Serine => Pyruvate + NH3 in the cytosol. L-serine ammonia-lyase (EC 4.2.1.13, 4.3.1.17, 4.3.1.19), encoded by (QIX73433.1 and QIX73434.1) or QIX73701.1.
- L-Serine + Homocysteine => H2O + (2R)-2-azaniumyl-4-{[(2R)-2-azaniumyl-2-carboxylatoethyl]sulfanyl}butanoate in the cytosol. L-serine hydro-lyase (adding homocysteine; L-cystathionine-forming) (EC 4.2.1.22), no gene assigned.
- L-Allothreonine <=> Glycine + Acetaldehyde in the cytosol. L-Allothreonine acetaldehyde-lyase (EC 4.1.2.48, 4.1.2.49, 4.1.2.5), encoded by QIX73204.1.
- Glycine + H+ + Succinyl-CoA => CoA + CO2 + 5-Aminolevulinate in the cytosol. Succinyl-CoA:glycine C-succinyl-transferase(decarboxylating) (EC 2.3.1.37), no gene assigned.
- phosphoserine + H2O => Phosphate + L-Serine in the cytosol. O-phospho-L-serine phosphohydrolase (EC 3.1.3.3), encoded by QIX74707.1.
- NAD + Choline <=> Betaine aldehyde + NADH + H+ in the cytosol. choline dehydrogenase (EC 1.1.1.1), encoded by QIX73651.1.

Genes: QIX73433.1, QIX73434.1, QIX73701.1, QIX73723.1, QIX74016.1, QIX74698.1, QIX74273.1, QIX74476.1, QIX74346.1, QIX74475.1, QIX74707.1, QIX73494.1, QIX74874.1, QIX73204.1, QIX73651.1, QIX74876.1

Subsystem: Glycine, serine and threonine metabolism